pyruvate fermentation to ethanol I in Brevundimonas naejangsanensis
Subsystem of Brevundimonas-naejangsanensis (paromita98/RECONSTRUCTION-OF-GENOME-SCALE-METABOLIC-MODEL), a genome-scale metabolic model of Brevundimonas naejangsanensis. It holds 19 reactions.

1. Ethanol:NAD+ oxidoreductase (rxn00543_c0), EC 1.1.1.1
   NAD + Ethanol ⇌ H+ + NADH + Acetaldehyde  (cytosol)
   KEGG R00754; MetaNetX MNXR95725

2. acetaldehyde:NAD+ oxidoreductase (CoA-acetylating) (rxn00171_c0), EC 1.2.1.10
   NAD + CoA + Acetaldehyde ⇌ H+ + NADH + Acetyl-CoA  (cytosol)
   KEGG R00228; MetaNetX MNXR95210

3. Glycerol:NAD+ oxidoreductase (rxn00763_c0), EC 1.1.1.1
   NAD + Glycerol ⇌ H+ + NADH + D-Glyceraldehyde  (cytosol)
   KEGG R01036; MetaNetX MNXR95709

4. butanal:NAD+ oxidoreductase (CoA-acylating) (rxn00869_c0), EC 1.2.1.10
   NAD + CoA + Butanal ⇌ H+ + NADH + Butyryl-CoA  (cytosol)
   KEGG R01172; MetaNetX MNXR96320

5. Retinol:NAD+ oxidoreductase (rxn01530_c0), EC 1.1.1.1
   NAD + Retinol ⇌ H+ + NADH + Retinal  (cytosol)
   KEGG R02124; MetaNetX MNXR103439

6. Propane-1,3-diol:NAD+ 1-oxidoreductase (rxn01710_c0), EC 1.1.1.1
   H+ + NADH + Propanal ⇌ NAD + Optal  (cytosol)
   KEGG R02377; MetaNetX MNXR95727

7. Phenylethylalcohol:NAD+ oxidoreductase (rxn01902_c0), EC 1.1.1.1
   NAD + 2-phenylethanol ⇌ H+ + NADH + alpha-Tolualdehyde  (cytosol)
   KEGG R02611; MetaNetX MNXR95722

8. 4-Hydroxyphenylethanol:NAD+ oxidoreductase (rxn02996_c0), EC 1.1.1.1
   NAD + Tyrosol ⇌ H+ + NADH + 4-Hydroxyphenylacetaldehyde  (cytosol)
   KEGG R04304; MetaNetX MNXR108795

9. rxn03282 (rxn03282_c0), EC 1.1.1.1
   NAD + 5beta-Cholestane-3alpha,7alpha,26-triol ⇌ H+ + NADH + 3alpha,7alpha-Dihydroxy-5beta-cholestan-26-al  (cytosol)
   KEGG R04805; MetaNetX MNXR109129

10. 3,4-Dihydroxyphenylethyleneglycol:NAD+ oxidoreductase (rxn03333_c0), EC 1.1.1.1
   NAD + 3,4-Dihydroxyphenylethyleneglycol ⇌ H+ + NADH + 3,4-Dihydroxymandelaldehyde  (cytosol)
   KEGG R04880; MetaNetX MNXR94833

11. 3-Methylbutanol:NAD(P) oxidoreductase (rxn03955_c0), EC 1.1.1.1
   NAD + Isoamyl alcohol ⇌ H+ + NADH + 3-Methylbutanal  (cytosol)
   MetaNetX MNXR95720

12. 1-hydroxymethylnaphthalene:NAD+ oxidoreductase (rxn04726_c0), EC 1.1.1.1
   NAD + 1-Naphthalenemethanol ⇌ H+ + NADH + 1-Naphthaldehyde  (cytosol)
   KEGG R06917; MetaNetX MNXR110642

13. (2-naphthyl)methanol:NAD+ oxidoreductase (rxn04736_c0), EC 1.1.1.1
   NAD + (2-Naphthyl)methanol ⇌ H+ + NADH + 2-Naphthaldehyde  (cytosol)
   KEGG R06927; MetaNetX MNXR110652

14. Trichloroethanol:NAD+ oxidoreductase (rxn04908_c0), EC 1.1.1.1
   H+ + NADH + Chloral hydrate → H2O + NAD + Trichloroethanol  (cytosol)
   KEGG R07105; MetaNetX MNXR110813

15. alcophosphamide:NAD+ oxidoreductase (rxn11809_c0), EC 1.1.1.1
   H+ + NADH + Aldophosphamide ⇌ NAD + Alcophosphamide  (cytosol)
   KEGG R08281; MetaNetX MNXR111836

16. 2-phenyl-1,3-propanediol monocarbamate:NAD+ oxidoreductase (rxn11834_c0), EC 1.1.1.1
   NAD + 2-Phenyl-1,3-propanediol monocarbamate ⇌ H+ + NADH + 3-Carbamoyl-2-phenylpropionaldehyde  (cytosol)
   KEGG R08306; MetaNetX MNXR111858

17. 4-hydroxy-5-phenyltetrahydro-1,3-oxazin-2-one:NAD+ oxidoreductase (rxn11838_c0), EC 1.1.1.1
   NAD + 4-Hydroxy-5-phenyltetrahydro-1,3-oxazin-2-one ⇌ H+ + NADH + 5-Phenyl-1,3-oxazinane-2,4-dione  (cytosol)
   KEGG R08310; MetaNetX MNXR111862

18. trans-3-Chloro-2-propene-1-ol:NAD+ oxidoreductase (rxn14054_c0), EC 1.1.1.1
   NAD + trans-3-Chloro-2-propene-1-ol ⇌ H+ + NADH + 3-Chloroallyl aldehyde  (cytosol)
   KEGG R05233; MetaNetX MNXR109409

19. cis-3-Chloro-2-propene-1-ol:NAD+ oxidoreductase (rxn14089_c0), EC 1.1.1.1
   NAD + cis-3-Chloro-2-propene-1-ol ⇌ H+ + NADH + cis-3-Chloroallyl aldehyde  (cytosol)
   KEGG R05234; MetaNetX MNXR109410